One subsystem of AGORA 1.03 Campylobacter rectus RM3267, a genome-scale metabolic model of Campylobacter rectus RM3267: 14 reactions and 10 genes.

- ATP + NAD+ -> ADP + H+ + NADP+ in the cytosol. NAD Kinase (EC 2.7.1.23), encoded by g.2258.peg.723.
- dTTP + NAD+ -> dTDP + H+ + NADP+ in the cytosol. NAD kinase (dTTP) (EC 2.7.1.23), encoded by g.2258.peg.723.
- H2O + NAD+ -> ADPribose + H+ + Nicotinamide in the cytosol. NAD Nucleosidase (EC 3.2.2.5, 3.2.2.6, 3.5.1.-), no gene assigned.
- H2O + Nicotinamide -> Nicotinate + Ammonium in the cytosol. nicotinamidase (EC 3.5.1.19), encoded by g.2258.peg.709.
- H+ + Nicotinate + 5-Phospho-alpha-D-ribose 1-diphosphate -> Nicotinate D-ribonucleotide + Diphosphate in the cytosol. NAPRTase (EC 2.4.2.11), encoded by unknown gene.
- ATP + H+ + Nicotinate D-ribonucleotide -> Deamino-NAD+ + Diphosphate in the cytosol. Nicotinate-Nucleotide Adenylyltransferase (EC 2.7.7.1, 2.7.7.18), encoded by 553218.4.peg.654 or 553218.4.peg.655.
- ATP + Deamino-NAD+ + Ammonium -> AMP + H+ + NAD+ + Diphosphate in the cytosol. NAD synthase (nh3) (EC 6.3.1.5, 6.3.5.1), encoded by 553218.4.peg.2251.
- ATP + Deamino-NAD+ + L-glutamine + H2O -> AMP + L-glutamate(1-) + H+ + NAD+ + Diphosphate in the cytosol. NAD Synthase (Glutamine-Hydrolysing) (EC 6.3.5.1), no gene assigned.
- 5,6-Dimethylbenzimidazole + Nicotinate D-ribonucleotide -> N1-(5-Phospho-alpha-D-ribosyl)-5,6-dimethylbenzimidazole + H+ + Nicotinate in the cytosol. Nicotinate-nucleotide dimethylbenzimidazole phosphoribosyltransferase (EC 2.4.2.21), encoded by unknown gene.
- H+ + Nicotinate + alpha-D-Ribose 1-phosphate <-> Nicotinate D-ribonucleoside + phosphate in the cytosol. nucleotide phosphatase (EC 2.4.2.1), encoded by g.2258.peg.1112.
- phosphate + N-Ribosylnicotinamide <-> H+ + Nicotinamide + alpha-D-Ribose 1-phosphate in the cytosol. Purine-Nucleoside Phosphorylase (EC 2.4.2, 2.4.2.1), encoded by g.2258.peg.1112.
- ATP + H+ + NMN -> NAD+ + Diphosphate in the cytosol. nicotinamide-nucleotide adenylyltransferase (EC 2.7.7.1, 2.7.7.18), encoded by g.2258.peg.2856 or g.2258.peg.2738.
- ADP + H+ + NMN -> ATP + N-Ribosylnicotinamide in the cytosol. NMN phosphatase, encoded by g.2258.peg.742.
- 2 H+ + 5-Phospho-alpha-D-ribose 1-diphosphate + quinolinate(2-) -> CO2 + Nicotinate D-ribonucleotide + Diphosphate in the cytosol. Nicotinate-Nucleotide Diphosphorylase (Carboxylating) (EC 2.4.2.19), encoded by 553218.4.peg.2489.

Genes: g.2258.peg.723, 553218.4.peg.2251, g.2258.peg.2856, g.2258.peg.2738, g.2258.peg.742, g.2258.peg.709, 553218.4.peg.654, 553218.4.peg.655, 553218.4.peg.2489, g.2258.peg.1112

Subsystem: NAD metabolism